NAD de novo biosynthesis I (from aspartate) in an organism or community that the file does not name
Subsystem of Fischerella-sp-NIES-3754 (paromita98/RECONSTRUCTION-OF-GENOME-SCALE-METABOLIC-MODEL), a genome-scale metabolic model of an organism or community that the file does not name. It holds 9 reactions and 4 genes.

1. ATP:nicotinamide-nucleotide adenylyltransferase, EC 2.7.7.18
   ATP + Nicotinamide ribonucleotide <=> PPi + NAD  (cytosol)

2. L-Aspartic acid:oxygen oxidoreductase (deaminating), EC 1.4.3.16
   H2O + O2 + L-Aspartate => H2O2 + NH3 + Oxaloacetate  (cytosol)
   Genes: NZ_AP017305_1_168505_170115 or NZ_AP017305_1_199054_200775

3. L-aspartate:oxygen oxidoreductase, EC 1.4.3.16
   O2 + L-Aspartate => H+ + H2O2 + Iminoaspartate  (cytosol)
   Genes: NZ_AP017305_1_168505_170115 or NZ_AP017305_1_199054_200775

4. glycerone phosphate:iminosuccinate alkyltransferase (cyclizing), EC 2.5.1.72
   Iminoaspartate + Glycerone-phosphate => 2 H2O + Phosphate + Quinolinate  (cytosol)
   Genes: NZ_AP017305_1_2406013_2406981

5. Nicotinate-nucleotide:pyrophosphate phosphoribosyltransferase (carboxylating), EC 2.4.2.19
   H+ + PRPP + Quinolinate => PPi + CO2 + Nicotinate ribonucleotide  (cytosol)

6. ATP:nicotinamide-nucleotide adenylyltransferase, EC 2.7.7.18
   ATP + Nicotinate ribonucleotide <=> PPi + Deamido-NAD  (cytosol)

7. deamido-NAD+:ammonia ligase (AMP-forming), EC 6.3.5.1
   NH3 + ATP + Deamido-NAD => PPi + 2 H+ + NAD + AMP  (cytosol)
   Genes: NZ_AP017305_1_4799073_4797412

8. Deamido-NAD+:L-glutamine amido-ligase (AMP-forming), EC 6.3.5.1
   H2O + ATP + L-Glutamine + Deamido-NAD => PPi + 2 H+ + NAD + L-Glutamate + AMP  (cytosol)
   Genes: NZ_AP017305_1_4799073_4797412

9. L-aspartate : fumarate oxidoreductase (deaminating), EC 1.4.3.16
   L-Aspartate + Fumarate => H+ + Succinate + Iminoaspartate  (cytosol)
   Genes: NZ_AP017305_1_168505_170115 or NZ_AP017305_1_199054_200775

Genes: NZ_AP017305_1_4799073_4797412, NZ_AP017305_1_168505_170115, NZ_AP017305_1_199054_200775, NZ_AP017305_1_2406013_2406981